Reactions with no subsystem in Bartonella bacilliformis KC583 (part 3 of 3)
Subsystem of Bartonella_bacilliformis_KC583_SEED_model (yw595/SEED), a genome-scale metabolic model of Bartonella bacilliformis KC583. It holds 397 reactions and 157 genes.

257. NADH dehydrogenase (ubiquinone-8 & 3.5 protons) (rxn10122), EC 1.6.5.3
   NADH [cytosol] + 4.5 H+ [cytosol] + Ubiquinone-8 [cytosol] <-> NAD [cytosol] + 3.5 H+ [extracellular] + Ubiquinol-8 [cytosol]
   Genes: peg.790 and peg.791 and peg.792 and peg.793 and peg.794 and peg.795 and peg.796 and peg.797 and peg.798 and peg.799 and peg.800 and peg.801 and peg.802 and peg.803

258. Dipeptide transport via ABC system (ala-his) (rxn05543), EC 3.6.3.23, 3.A.1.5.-
   H2O [cytosol] + ATP [cytosol] + Ala-His [extracellular] -> ADP [cytosol] + Phosphate [cytosol] + H+ [cytosol] + Ala-His [cytosol]
   Genes: (peg.18) or (peg.19 and peg.20 and peg.21) or (peg.22) or (peg.620 and peg.621 and peg.622 and peg.623 and peg.624) or (peg.626)

259. 2-oxoglutarate transport in via proton symport (rxn05493), EC 2.A.1.6.-
   2-Oxoglutarate [extracellular] + H+ [extracellular] <-> 2-Oxoglutarate [cytosol] + H+ [cytosol]
   Genes: peg.532

260. isochorismate:2-oxoglutarate:cyclodienyltransferase(decarboxylating, (rxn04675), EC 2.5.1.64
   2-Oxoglutarate + H+ + Isochorismate -> CO2 + Pyruvate + SHCHC  (cytosol)
   Genes: GAPFILLING

261. O-succinylbenzoate-CoA synthase (rxn02832), EC 4.2.1.-
   SHCHC -> H2O + Succinylbenzoate  (cytosol)
   Genes: GAPFILLING

262. O-Succinylbenzoate:CoA ligase (AMP-forming) (rxn02831), EC 6.2.1.26
   ATP + CoA + H+ + Succinylbenzoate -> PPi + AMP + Succinylbenzoyl-CoA  (cytosol)
   Genes: GAPFILLING

263. O-Succinylbenzoyl-CoA 1,4-dihydroxy-2-naphthoate-lyase (rxn02898), EC 4.1.3.36
   Succinylbenzoyl-CoA -> CoA + 1-4-Dihydroxy-2-naphthoate  (cytosol)
   Genes: GAPFILLING

264. 1,4-dihydroxy-2-naphthoate octaprenyltransferase (rxn08333), EC 2.5.1.74
   H+ + 1-4-Dihydroxy-2-naphthoate + Farnesylfarnesylgeraniol -> CO2 + PPi + 2-Demethylmenaquinol 8  (cytosol)
   Genes: INITIALGAPFILLING

265. fumarate reductase (rxn08528), EC 1.3.99.1
   Fumarate + 2-Demethylmenaquinol 8 <-> Succinate + 2-Demethylmenaquinone 8  (cytosol)
   Genes: (peg.1059 and peg.1060 and peg.1061) or (peg.1059 and peg.1060 and peg.1061 and peg.1062)

266. fumarate reductase (rxn08527), EC 1.3.99.1
   Fumarate + Menaquinol 8 <-> Succinate + Menaquinone 8  (cytosol)
   Genes: (peg.1059 and peg.1060 and peg.1061) or (peg.1059 and peg.1060 and peg.1061 and peg.1062)

267. succinate dehydrogenase (irreversible) (rxn09272), EC 1.3.99.1
   Succinate + Ubiquinone-8 <-> Fumarate + Ubiquinol-8  (cytosol)
   Genes: (peg.1059 and peg.1060 and peg.1061) or (peg.1059 and peg.1060 and peg.1061 and peg.1062)

268. L-Lactate dehydrogenase (menaquinone) (rxn08793), EC 1.1.2.3
   L-Lactate + Menaquinone 8 -> Pyruvate + Menaquinol 8  (cytosol)
   Genes: peg.949 and peg.950 and peg.951

269. cytochrome oxidase bd (menaquinol-8: 2 protons) (rxn10806)
   0.5 O2 [cytosol] + 2 H+ [cytosol] + Menaquinol 8 [cytosol] -> H2O [cytosol] + 2 H+ [extracellular] + Menaquinone 8 [cytosol]
   Genes: (peg.1059) or (peg.59) or (peg.60) or (peg.61) or (peg.62)

270. dihydroorotic acid (menaquinone-8) (rxn08336), EC 1.3.3.1
   S-Dihydroorotate + Menaquinone 8 -> Orotate + Menaquinol 8  (cytosol)
   Genes: peg.350

271. Orotidine-5'-phosphate:pyrophosphate phosphoribosyltransferase (rxn01362), EC 2.4.2.10
   PRPP + Orotate -> PPi + Orotidylic acid  (cytosol)
   Genes: peg.162

272. Orotidine-5'-phosphate carboxy-lyase (rxn00710), EC 4.1.1.23
   H+ + Orotidylic acid -> CO2 + UMP  (cytosol)
   Genes: peg.638

273. S-adenosylmethione:2-demethylmenaquinone methyltransferase (rxn10094)
   S-Adenosyl-L-methionine + 2-Demethylmenaquinone 8 -> S-Adenosyl-homocysteine + H+ + Menaquinone 8  (cytosol)
   Genes: peg.1148

274. 3-demethylubiquinone-9 3-o-methyltransferase (rxn11946), EC 2.1.1.64
   S-Adenosyl-L-methionine + 2-Octaprenyl-3-methyl-5-hydroxy-6-methoxy-1,4-benzoquinone <-> S-Adenosyl-homocysteine + Ubiquinone-8  (cytosol)
   Genes: peg.415

275. S-Adenosyl-L-homocysteine hydrolase (rxn00141), EC 3.3.1.1
   H2O + S-Adenosyl-homocysteine <-> Homocysteine + Adenosine  (cytosol)
   Genes: GAPFILLING

276. ATP:adenosine 5'-phosphotransferase (rxn00134), EC 2.7.1.74
   ATP + Adenosine <-> ADP + AMP  (cytosol)
   Genes: GAPFILLING

277. Biotin ABC transporter (rxn05223)
   H2O [cytosol] + ATP [cytosol] + BIOT [extracellular] -> ADP [cytosol] + Phosphate [cytosol] + H+ [cytosol] + BIOT [cytosol]
   Genes: peg.945

278. Dipeptide transport via ABC system (gly-glu) (rxn05534)
   H2O [cytosol] + ATP [cytosol] + gly-glu-L [extracellular] -> ADP [cytosol] + Phosphate [cytosol] + H+ [cytosol] + gly-glu-L [cytosol]
   Genes: (peg.18) or (peg.19 and peg.20 and peg.21) or (peg.22) or (peg.620 and peg.621 and peg.622 and peg.623 and peg.624) or (peg.626)

279. Gly-Leu ABC transporters (rxn12849), EC 3.A.1.5.-
   H2O [cytosol] + ATP [cytosol] + Gly-Leu [extracellular] -> ADP [cytosol] + Phosphate [cytosol] + Gly-Leu [cytosol]
   Genes: (peg.18) or (peg.19 and peg.20 and peg.21) or (peg.22) or (peg.620 and peg.621 and peg.622 and peg.623 and peg.624) or (peg.626)

280. L-Aspartate-ABC transport (rxn05152), EC 3.6.3.21
   H2O [cytosol] + ATP [cytosol] + L-Aspartate [extracellular] -> ADP [cytosol] + Phosphate [cytosol] + L-Aspartate [cytosol] + H+ [cytosol]
   Genes: peg.500 and peg.501 and peg.502 and peg.503

281. 2'-Deoxyuridine 5'-diphosphate:oxidized-thioredoxin (rxn06075), EC 1.17.4.1
   UDP + trdrd -> H2O + dUDP + trdox  (cytosol)
   Genes: peg.401 and peg.402 and peg.403

282. ATP:dTMP phosphotransferase (rxn01517), EC 2.7.4.4
   ATP + dUMP <-> ADP + dUDP  (cytosol)
   Genes: peg.268

283. NAD kinase (dTTP) (rxn10060), EC 2.7.1.23
   NAD + TTP <-> NADP + dTDP  (cytosol)
   Genes: peg.293

284. rhamnosyltransferase I (LPS core biosynthesis) (rxn09225)
   dTDP-rhamnose + kdo-phospho-heptosyl-phospho-heptosyl-heptosyl-kdo2-lipidA <-> dTDP + inner core oligosaccharide lipid A  (cytosol)
   Genes: INITIALGAPFILLING

285. glucosyltransferase I (LPS core synthesis) (rxn08618), EC 2.4.1.-
   UDP-glucose + inner core oligosaccharide lipid A <-> UDP + glucosyl-inner core oligosaccharide lipid A  (cytosol)
   Genes: INITIALGAPFILLING

286. galactosyltransferase I (LPS core synthesis) (rxn08583), EC 2.4.1.-
   UDP-glucose + glucosyl-inner core oligosaccharide lipid A <-> UDP + galactosyl-glucosyl-inner core oligosaccharide lipid A  (cytosol)
   Genes: INITIALGAPFILLING

287. glucosyltransferase II (LPS core synthesis) (rxn08619), EC 2.4.1.-
   UDP-glucose + galactosyl-glucosyl-inner core oligosaccharide lipid A <-> UDP + glucosyl-galactosyl-glucosyl-inner core oligosaccharide lipid A  (cytosol)
   Genes: INITIALGAPFILLING

288. glucosyltransferase III (LPS core synthesis) (rxn08620), EC 2.4.1.-
   UDP-glucose + glucosyl-galactosyl-glucosyl-inner core oligosaccharide lipid A <-> UDP + glucosyl-glucosyl-galactosyl-glucosyl-inner core oligosaccharide lipid A  (cytosol)
   Genes: INITIALGAPFILLING

289. heptosyltransferase IV (LPS core synthesis) (rxn08713), EC 2.4.1.56
   ADP-L-glycero-D-manno-heptose + glucosyl-glucosyl-galactosyl-glucosyl-inner core oligosaccharide lipid A <-> ADP + core oligosaccharide lipid A  (cytosol)
   Genes: INITIALGAPFILLING

290. salicylate,NADH:oxygen oxidoreductase (rxn04724), EC 1.14.13.1
   NADH + O2 + 2 H+ + 3-Methylsalicylate -> H2O + NAD + CO2 + 3-Methylcatechol  (cytosol)
   Genes: peg.879

291. Manganese-ABC transport (rxn05149), EC 3.6.3.35, 3.A.1.15.-, 7.2.2.c
   H2O [cytosol] + ATP [cytosol] + Mn2+ [extracellular] -> ADP [cytosol] + Phosphate [cytosol] + Mn2+ [cytosol] + H+ [cytosol]
   Genes: peg.90 and peg.91 and peg.92 and peg.93

292. salicylate,NADH:oxygen oxidoreductase (1-hydroxylating, (rxn00589), EC 1.14.13.1
   NADH + O2 + 2 H+ + SALC -> H2O + NAD + CO2 + Catechol  (cytosol)
   Genes: peg.879

293. D-serine transport in/out via proton symport (rxn05649), EC 2.A.3.1.-
   H+ [extracellular] + D-Serine [extracellular] <-> H+ [cytosol] + D-Serine [cytosol]
   Genes: peg.520

294. Dipeptide transport via ABC system (ala-asp) (rxn05533), EC 3.6.3.23, 3.A.1.5.-
   H2O [cytosol] + ATP [cytosol] + ala-L-asp-L [extracellular] -> ADP [cytosol] + Phosphate [cytosol] + H+ [cytosol] + ala-L-asp-L [cytosol]
   Genes: (peg.18) or (peg.19 and peg.20 and peg.21) or (peg.22) or (peg.620 and peg.621 and peg.622 and peg.623 and peg.624) or (peg.626)

295. Zinc-ABC transport (rxn05150), EC 3.A.1.15.-, 7.2.2.s
   H2O [cytosol] + ATP [cytosol] + Zn2+ [extracellular] -> ADP [cytosol] + Phosphate [cytosol] + Zn2+ [cytosol] + H+ [cytosol]
   Genes: peg.397 and peg.398 and peg.399

296. sn-Glycerol ABC transport (rxn05158), EC 3.6.3.20, 7.6.2.j
   H2O [cytosol] + ATP [cytosol] + Glycerol-3-phosphate [extracellular] -> ADP [cytosol] + Phosphate [cytosol] + H+ [cytosol] + Glycerol-3-phosphate [cytosol]
   Genes: (peg.393) or (peg.394) or (peg.395 and peg.396)

297. dihydrolipoylprotein:NAD+ oxidoreductase (rxn06493), EC 1.8.1.4
   NAD + Dihydrolipolprotein <-> NADH + H+ + Lipoylprotein  (cytosol)
   Genes: peg.678 and peg.679

298. glutathione:NADP+ oxidoreductase (rxn00086), EC 1.8.1.7
   NADP + 2 GSH <-> NADPH + H+ + Oxidized glutathione  (cytosol)
   Genes: peg.288

299. potassium transport out via proton antiport (rxn05596), EC 2.A.37.-.-
   H+ [extracellular] + K+ [cytosol] <-> H+ [cytosol] + K+ [extracellular]
   Genes: (peg.232) or (peg.581)

300. D-alanine transport in via proton symport (rxn05494), EC 2.A.3.1.-
   H+ [extracellular] + D-Alanine [extracellular] <-> H+ [cytosol] + D-Alanine [cytosol]
   Genes: peg.520

301. D-AlanineD-Alanine ligase (ADP-forming) (rxn00851), EC 6.3.2.4
   ATP + 2 D-Alanine -> ADP + Phosphate + H+ + Ala-Ala  (cytosol)
   Genes: peg.548

302. UDP-N-acetylmuramoyl-L-alanyl-D-glutamyl-meso-2,6- (rxn03164), EC 6.3.2.15
   ATP + Ala-Ala + UDP-N-acetylmuramoyl-L-alanyl-D-gamma-glutamyl-meso-2-6-diaminopimelate -> ADP + Phosphate + H+ + UDP-N-acetylmuramoyl-L-alanyl-D-glutamyl-6-carboxy-L-lysyl-D-alanyl- D-alanine  (cytosol)
   Genes: peg.555

303. Dipeptide transport via ABC system (cgly) (rxn05539), EC 3.6.3.23, 3.A.1.5.-
   H2O [cytosol] + ATP [cytosol] + Cys-Gly [extracellular] -> ADP [cytosol] + Phosphate [cytosol] + H+ [cytosol] + Cys-Gly [cytosol]
   Genes: (peg.18) or (peg.19 and peg.20 and peg.21) or (peg.22) or (peg.620 and peg.621 and peg.622 and peg.623 and peg.624) or (peg.626)

304. Gly-Phe ABC transporters (rxn12850), EC 3.A.1.5.-
   H2O [cytosol] + ATP [cytosol] + Gly-Phe [extracellular] -> ADP [cytosol] + Phosphate [cytosol] + Gly-Phe [cytosol]
   Genes: (peg.18) or (peg.19 and peg.20 and peg.21) or (peg.22) or (peg.620 and peg.621 and peg.622 and peg.623 and peg.624) or (peg.626)

305. hydrogen peroxide reductase (thioredoxin) (rxn09296), EC 1.11.1.-
   H2O2 + trdrd -> 2 H2O + trdox  (cytosol)
   Genes: peg.1159

306. (S)-Dihydroorotate:oxygen oxidoreductase (rxn01360), EC 1.3.3.1
   O2 + S-Dihydroorotate -> H2O2 + Orotate  (cytosol)
   Genes: peg.350

307. trans,trans-Farnesyl-diphosphate:isopentenyl-diphosphate (rxn01486), EC 2.5.1.29
   Isopentenyldiphosphate + Farnesyldiphosphate -> PPi + Geranylgeranyl diphosphate  (cytosol)
   Genes: (peg.1087) or (peg.431)

308. Geranylgeranyl-diphosphate:geranylgeranyl-diphosphate (rxn01489), EC 2.5.1.32
   2 Geranylgeranyl diphosphate -> PPi + Prephytoene diphosphate  (cytosol)
   Genes: peg.215

309. prephytoene diphosphate:geranylgeranyl-diphosphate (rxn02945), EC 2.5.1.32
   Prephytoene diphosphate -> PPi + 15-cis-Phytoene  (cytosol)
   Genes: peg.215

310. prephytoene diphosphate:geranylgeranyl-diphosphate (rxn05031), EC 2.5.1.32
   Prephytoene diphosphate -> PPi + Phytoene  (cytosol)
   Genes: peg.215

311. GGTT (rxn05287), EC 2.5.1.81
   Isopentenyldiphosphate + Geranylgeranyl diphosphate -> PPi + pendp  (cytosol)
   Genes: (peg.1087) or (peg.431)

312. PPTT (rxn03892), EC 2.5.1.33
   Isopentenyldiphosphate + pendp -> PPi + all-trans-Hexaprenyl diphosphate  (cytosol)
   Genes: (peg.1087) or (peg.431)

313. trans-hexaprenyltranstransferase (rxn03891), EC 2.5.1.30
   Isopentenyldiphosphate + all-trans-Hexaprenyl diphosphate -> PPi + all-trans-Heptaprenyl diphosphate  (cytosol)
   Genes: (peg.1087) or (peg.431)

314. rxn12008, EC 2.5.1.-
   Isopentenyldiphosphate + all-trans-Heptaprenyl diphosphate -> PPi + Farnesylfarnesylgeraniol  (cytosol)
   Genes: (peg.1087) or (peg.431)

315. Dipeptide transport via ABC system (ala-thr) (rxn05545), EC 3.A.1.5.-
   H2O [cytosol] + ATP [cytosol] + ala-L-Thr-L [extracellular] -> ADP [cytosol] + Phosphate [cytosol] + H+ [cytosol] + ala-L-Thr-L [cytosol]
   Genes: (peg.18) or (peg.19 and peg.20 and peg.21) or (peg.22) or (peg.620 and peg.621 and peg.622 and peg.623 and peg.624) or (peg.626)

316. Carbonic acid hydro-lyase (rxn00102), EC 4.2.1.1
   H+ + H2CO3 <-> H2O + CO2  (cytosol)
   Genes: peg.1039

317. D-Methionine-ABC transport (rxn05183), EC 7.4.2.j
   H2O [cytosol] + ATP [cytosol] + D-Methionine [extracellular] -> ADP [cytosol] + Phosphate [cytosol] + H+ [cytosol] + D-Methionine [cytosol]
   Genes: peg.685 and peg.686 and peg.687

318. Dipeptide transport via ABC system (ala-glu) (rxn05541), EC 3.A.1.5.-
   H2O [cytosol] + ATP [cytosol] + ala-L-glu-L [extracellular] -> ADP [cytosol] + Phosphate [cytosol] + H+ [cytosol] + ala-L-glu-L [cytosol]
   Genes: (peg.18) or (peg.19 and peg.20 and peg.21) or (peg.22) or (peg.620 and peg.621 and peg.622 and peg.623 and peg.624) or (peg.626)

319. Dipeptide transport via ABC system (gly-gln) (rxn05547), EC 3.6.3.23, 3.A.1.5.-
   H2O [cytosol] + ATP [cytosol] + Gly-Gln [extracellular] -> ADP [cytosol] + Phosphate [cytosol] + H+ [cytosol] + Gly-Gln [cytosol]
   Genes: (peg.18) or (peg.19 and peg.20 and peg.21) or (peg.22) or (peg.620 and peg.621 and peg.622 and peg.623 and peg.624) or (peg.626)

320. Dipeptide transport via ABC system (gly-pro-L) (rxn05538), EC 3.A.1.5.-
   H2O [cytosol] + ATP [cytosol] + gly-pro-L [extracellular] -> ADP [cytosol] + Phosphate [cytosol] + H+ [cytosol] + gly-pro-L [cytosol]
   Genes: (peg.18) or (peg.19 and peg.20 and peg.21) or (peg.22) or (peg.620 and peg.621 and peg.622 and peg.623 and peg.624) or (peg.626)

321. aminopeptidase (rxn12638)
   H2O + gly-pro-L -> Glycine + H+ + L-Proline  (cytosol)
   Genes: (peg.137) or (peg.51) or (peg.839)

322. L-Methionine ABC transport (rxn05219), EC 3.6.3.22
   H2O [cytosol] + ATP [cytosol] + L-Methionine [extracellular] -> ADP [cytosol] + Phosphate [cytosol] + L-Methionine [cytosol] + H+ [cytosol]
   Genes: peg.685 and peg.686 and peg.687

323. ITP:cytidine 5'-phosphotransferase (rxn00707), EC 2.7.1.48
   ITP + Cytidine <-> CMP + IDP  (cytosol)
   Genes: peg.86

324. L-Glutamate-ABC transport (rxn05146), EC 3.6.3.21
   H2O [cytosol] + ATP [cytosol] + L-Glutamate [extracellular] -> ADP [cytosol] + Phosphate [cytosol] + L-Glutamate [cytosol] + H+ [cytosol]
   Genes: peg.500 and peg.501 and peg.502 and peg.503

325. Dipeptide transport via ABC system (gly-asn) (rxn05546), EC 3.A.1.5.-
   H2O [cytosol] + ATP [cytosol] + gly-asn-L [extracellular] -> ADP [cytosol] + Phosphate [cytosol] + H+ [cytosol] + gly-asn-L [cytosol]
   Genes: (peg.18) or (peg.19 and peg.20 and peg.21) or (peg.22) or (peg.620 and peg.621 and peg.622 and peg.623 and peg.624) or (peg.626)

326. Pyrophosphate phosphohydrolase (rxn00001), EC 3.6.1.1
   H2O + PPi -> 2 Phosphate + 2 H+  (cytosol)
   Genes: peg.380

327. Phosphoenolpyruvate:UDP-N-acetyl-D-glucosamine (rxn00461), EC 2.5.1.7
   UDP-N-acetylglucosamine + Phosphoenolpyruvate <-> Phosphate + H+ + UDP-N-acetylglucosamine enolpyruvate  (cytosol)
   Genes: (peg.1145) or (peg.1181) or (peg.1194)

328. UDP-N-acetylmuramate:NADP+ oxidoreductase (rxn02285), EC 1.1.1.158, 1.3.1.98
   NADPH + H+ + UDP-N-acetylglucosamine enolpyruvate -> NADP + UDP-MurNAc  (cytosol)
   Genes: peg.549

329. salicylate,NADH:oxygen oxidoreductase (rxn04748), EC 1.14.13.1
   NADH + O2 + 2 H+ + m-Cresotic acid -> H2O + NAD + CO2 + 4-Methylcatechol  (cytosol)
   Genes: peg.879

330. Dipeptide transport via ABC system (ala-gln) (rxn05540), EC 3.6.3.23, 3.A.1.5.-
   H2O [cytosol] + ATP [cytosol] + Ala-Gln [extracellular] -> ADP [cytosol] + Phosphate [cytosol] + H+ [cytosol] + Ala-Gln [cytosol]
   Genes: (peg.18) or (peg.19 and peg.20 and peg.21) or (peg.22) or (peg.620 and peg.621 and peg.622 and peg.623 and peg.624) or (peg.626)

331. dihydoorotic acid dehydrogenase (quinone8) (rxn08335), EC 1.3.3.1, 1.3.5.2
   S-Dihydroorotate + Ubiquinone-8 -> Orotate + Ubiquinol-8  (cytosol)
   Genes: peg.350

332. ATP phosphohydrolase (protein-secreting) (rxn00062), EC 3.6.1.3
   H2O + ATP -> ADP + Phosphate + H+  (cytosol)
   Genes: none (spontaneous)

333. 2-Oxo-4-methyl-3-carboxypentanoate decarboxylation (rxn01208)
   H+ + 2-isopropyl-3-oxosuccinate -> CO2 + 4MOP  (cytosol)
   Genes: none (spontaneous)

334. 4-Methyl-2-oxopentanoate:NAD+ oxidoreductase (rxn01207), EC 1.2.1.25
   NAD + CoA + 4MOP <-> NADH + CO2 + Isovaleryl-CoA  (cytosol)
   Genes: GAPFILLING

335. rxn04132
   H2O + 5-Hydroxyisourate -> CO2 + (R)-Allantoin  (cytosol)
   Genes: none (spontaneous)

336. rxn04133
   H2O + 5-Hydroxyisourate -> CO2 + Allantoin  (cytosol)
   Genes: none (spontaneous)

337. H2Ot5 (rxn05319)
   H2O [cytosol] -> H2O [extracellular]
   Genes: none (spontaneous)

338. CO2 transport via diffusion (rxn05467)
   CO2 [extracellular] <-> CO2 [cytosol]
   Genes: none (spontaneous)

339. O2 transport via diffusion (rxn05468)
   O2 [extracellular] <-> O2 [cytosol]
   Genes: none (spontaneous)

340. L-glutamate 5-semialdehyde dehydratase (spontaneous) (rxn02374)
   L-Glutamate5-semialdehyde -> H2O + H+ + 1-Pyrroline-5-carboxylate  (cytosol)
   Genes: none (spontaneous)

341. rxn05116
   H+ + 2-Amino-3-oxo-4-phosphonooxybutyrate -> CO2 + 3-Amino-2-oxopropyl phosphate  (cytosol)
   Genes: none (spontaneous)

342. rxn03012, EC 3.5.99.-
   L-2-Amino-6-oxopimelate -> H2O + H+ + tetrahydrodipicolinate  (cytosol)
   Genes: none (spontaneous)

343. carbamate hydro-lyase (rxn05064), EC 4.2.1.104
   2 H+ + Carbamate <-> CO2 + NH3  (cytosol)
   Genes: none (spontaneous)

344. L-2-amino-3-oxobutanoate decarboxylation (spontaneous) (rxn02666)
   H+ + L-2-Amino-acetoacetate -> CO2 + Aminoacetone  (cytosol)
   Genes: none (spontaneous)

345. rxn04457
   H+ + 5-Hydroxy-2-oxo-4-ureido-2,5-dihydro-1H-imidazole-5-carboxylate -> CO2 + (R)-Allantoin  (cytosol)
   Genes: none (spontaneous)

346. rxn04456, EC 4.1.1.-
   H+ + 5-Hydroxy-2-oxo-4-ureido-2,5-dihydro-1H-imidazole-5-carboxylate -> CO2 + Allantoin  (cytosol)
   Genes: none (spontaneous)

347. 2-Aminoadipate 6-semialdehyde (rxn01664), EC 1.4.1.18
   2-Aminoadipate 6-semialdehyde -> H2O + H+ + delta1-Piperideine-6-L-carboxylate  (cytosol)
   Genes: none (spontaneous)

348. 6-Amino-2-oxohexanoate cyclation (rxn02916)
   2-Oxo-6-aminocaproate -> H2O + H+ + delta1-Piperideine-2-carboxylate  (cytosol)
   Genes: none (spontaneous)

349. Urea transport via facilitate diffusion (rxn05667)
   Urea [extracellular] <-> Urea [cytosol]
   Genes: none (spontaneous)

350. sulfate transport in via proton symport (rxn05651), EC 2.A.53.-.-
   Sulfate [extracellular] + H+ [extracellular] <-> Sulfate [cytosol] + H+ [cytosol]
   Genes: UNIVERSAL

351. chlorideion transport out via diffusion (rxn10473)
   Cl- [extracellular] <-> Cl- [cytosol]
   Genes: UNIVERSAL

352. magnesium transport via ABC system (rxn10571), EC 3.6.3.2, 7.2.2.m
   H2O [cytosol] + ATP [cytosol] + Mg_Mg [extracellular] -> ADP [cytosol] + Phosphate [cytosol] + H+ [cytosol] + Mg_Mg [cytosol]
   Genes: UNIVERSAL

353. Fe3+-ABC transport (rxn05195), EC 3.6.3.30, 7.2.2.e
   H2O [cytosol] + ATP [cytosol] + fe3 [extracellular] -> ADP [cytosol] + Phosphate [cytosol] + H+ [cytosol] + fe3 [cytosol]
   Genes: UNIVERSAL

354. iron (II) transport via ABC system (rxn05555)
   H2O [cytosol] + ATP [cytosol] + Fe2+ [extracellular] -> ADP [cytosol] + Phosphate [cytosol] + H+ [cytosol] + Fe2+ [cytosol]
   Genes: UNIVERSAL

355. UDP-2,3-bis(3-hydroxytetradecanoyl)glucosamine diphosphatase (rxn03130), EC 3.6.1.-
   H2O + UDP-2,3-bis(3-hydroxytetradecanoyl)glucosamine -> UMP + Lipid X  (cytosol)
   Genes: INITIALGAPFILLING

356. alpha-ribazole 5-phosphate phosphatase (rxn03150), EC 3.1.3.73
   H2O + alpha-Ribazole 5'-phosphate -> Phosphate + H+ + alpha-Ribazole  (cytosol)
   Genes: INITIALGAPFILLING

357. Octaprenyl-hydroxybenzoate decarboxylase (rxn03393), EC 4.1.1.-
   H+ + 3-Octaprenyl-4-hydroxybenzoate -> CO2 + 2-Octaprenylphenol  (cytosol)
   Genes: INITIALGAPFILLING

358. sedoheptulose 7-phosphate isomerase (rxn03917), EC 5.-.-.-
   Sedoheptulose7-phosphate <-> D-Glycero-D-manno-heptose7-phosphate  (cytosol)
   Genes: INITIALGAPFILLING

359. D-glycero-D-manno-heptose 7-phosphate kinase (rxn03918), EC 2.7.-.-
   ATP + D-Glycero-D-manno-heptose7-phosphate <-> ADP + D-Glycero-D-manno-heptose1-7-bisphosphate  (cytosol)
   Genes: INITIALGAPFILLING

360. D-glycero-D-manno-heptose 1,7-bisphosphate phosphatase (rxn03919), EC 3.1.-.-
   H2O + D-Glycero-D-manno-heptose1-7-bisphosphate -> Phosphate + H+ + D-Glycero-D-manno-heptose1-phosphate  (cytosol)
   Genes: INITIALGAPFILLING

361. D-glycero-D-manno-hepose 1-phosphate adenyltransferase (rxn03916), EC 2.7.-.-
   ATP + D-Glycero-D-manno-heptose1-phosphate <-> PPi + ADP-D-glycero-D-manno-heptose  (cytosol)
   Genes: INITIALGAPFILLING

362. ADP-D-glycero-D-manno-heptose 6-epimerase (rxn03511), EC 5.1.3.20
   ADP-D-glycero-D-manno-heptose <-> ADP-L-glycero-D-manno-heptose  (cytosol)
   Genes: INITIALGAPFILLING

363. heptosyltransferase I (LPS core synthesis) (rxn08710), EC 2.4.1.-
   kdo2-lipid a + ADP-L-glycero-D-manno-heptose <-> ADP + heptosyl-kdo2-lipidA  (cytosol)
   Genes: INITIALGAPFILLING

364. heptosyltransferase II (LPS core synthesis) (rxn08711), EC 2.4.1.-
   ADP-L-glycero-D-manno-heptose + heptosyl-kdo2-lipidA <-> ADP + heptosyl-heptosyl-kdo2-lipidA  (cytosol)
   Genes: INITIALGAPFILLING

365. LPS heptose kinase I (LPS core synthesis) (rxn08708), EC 2.7.-.-
   ATP + heptosyl-heptosyl-kdo2-lipidA <-> ADP + phospho-heptosyl-heptosyl-kdo2-lipidA  (cytosol)
   Genes: INITIALGAPFILLING

366. heptosyltransferase III (LPS core synthesis) (rxn08712), EC 2.4.1.-
   ADP-L-glycero-D-manno-heptose + phospho-heptosyl-heptosyl-kdo2-lipidA <-> ADP + heptosyl-phospho-heptosyl-heptosyl-kdo2-lipidA  (cytosol)
   Genes: INITIALGAPFILLING

367. LPS heptose kinase II (LPS core synthesis) (rxn08709)
   ATP + heptosyl-phospho-heptosyl-heptosyl-kdo2-lipidA <-> ADP + phospho-heptosyl-phospho-heptosyl-heptosyl-kdo2-lipidA  (cytosol)
   Genes: INITIALGAPFILLING

368. 3-deoxy-D-manno-octulosonic acid transferase III (LPS core biosynthesis) (rxn08954)
   CMP-KDO + phospho-heptosyl-phospho-heptosyl-heptosyl-kdo2-lipidA <-> CMP + kdo-phospho-heptosyl-phospho-heptosyl-heptosyl-kdo2-lipidA  (cytosol)
   Genes: INITIALGAPFILLING

369. dTDP-6-deoxy-L-mannose:NADP+ 4-oxidoreductase (rxn02003), EC 1.1.1.133
   NADP + dTDP-rhamnose <-> NADPH + H+ + dTDP-4-oxo-L-rhamnose  (cytosol)
   Genes: INITIALGAPFILLING

370. dTDP-4-dehydro-6-deoxy-D-glucose 3,5-epimerase (rxn02000), EC 5.1.3.13
   dTDP-4-oxo-6-deoxy-D-glucose <-> dTDP-4-oxo-L-rhamnose  (cytosol)
   Genes: INITIALGAPFILLING

371. Endotoxin Synthesis (myristoyl transferase) (rxn06848), EC 2.3.1.-
   Lauroyl-KDO2-lipid IV(A) + Myristoyl-ACP -> kdo2-lipid a + ACP  (cytosol)
   Genes: INITIALGAPFILLING

372. alpha-D-Glucose 1-phosphate 1,6-phosphomutase (rxn00704), EC 5.4.2.5
   Glucose-1-phosphate <-> D-glucose-6-phosphate  (cytosol)
   Genes: peg.930

373. alpha-D-Glucose 6-phosphate ketol-isomerase (rxn01977), EC 5.1.3.15
   D-glucose-6-phosphate <-> beta-D-Glucose 6-phosphate  (cytosol)
   Genes: peg.360

374. Adenosine 3',5'-bisphosphate 3'(2')-phosphohydrolase (rxn00137), EC 3.1.3.7
   H2O + Adenosine 3-5-bisphosphate -> Phosphate + AMP + H+  (cytosol)
   Genes: GAPFILLING

375. Formate:NAD+ oxidoreductase (rxn00371), EC 1.2.1.2
   NAD + Formate -> NADH + CO2  (cytosol)
   Genes: GAPFILLING

376. 5-methyltetrahydrofolate:NADP+ oxidoreductase (rxn00910), EC 1.5.1.20
   NADP + 5-Methyltetrahydrofolate <-> NADPH + H+ + 5-10-Methylenetetrahydrofolate  (cytosol)
   Genes: GAPFILLING

377. D-Arabinose-5-phosphate ketol-isomerase (rxn01117), EC 5.3.1.13
   D-Arabinose5-phosphate <-> D-Ribulose5-phosphate  (cytosol)
   Genes: GAPFILLING

378. Chorismate hydroxymutase (rxn01258), EC 5.4.4.2
   Chorismate <-> Isochorismate  (cytosol)
   Genes: GAPFILLING

379. dTTP:alpha-D-glucose-1-phosphate thymidylyltransferase (rxn01675), EC 2.7.7.33
   Glucose-1-phosphate + TTP <-> PPi + dTDPglucose  (cytosol)
   Genes: GAPFILLING

380. dTDPglucose 4,6-hydro-lyase (rxn01997), EC 4.2.1.46
   dTDPglucose -> H2O + dTDP-4-oxo-6-deoxy-D-glucose  (cytosol)
   Genes: INITIALGAPFILLING

381. (S)-3-methyl-2-oxopentanoate:NAD+ 2-oxidoreductase (rxn02269), EC 1.2.1.25
   NAD + CoA + 3MOP <-> NADH + CO2 + 2-Methylbutyryl-CoA  (cytosol)
   Genes: GAPFILLING

382. 3-Deoxy-D-manno-octulosonate-8-phosphate 8-phosphohydrolase (rxn02404), EC 3.1.3.45
   H2O + 3-Deoxy-D-manno-octulosonate8-phosphate -> Phosphate + H+ + KDO  (cytosol)
   Genes: GAPFILLING

383. 4-phospho-D-erythronate:NAD+ 2-oxidoreductase (rxn02939), EC 1.1.1.290
   NAD + 4-Phosphoerythronate <-> NADH + H+ + 2-Oxo-3-hydroxy-4-phosphobutanoate  (cytosol)
   Genes: GAPFILLING

384. Farnesyl diphosphate:Isopentenyl diphosphate farnesyl transferase (rxn03843), EC 2.5.1.-
   Isopentenyldiphosphate + Farnesyldiphosphate -> PPi + trans,trans,cis-Geranylgeranyl diphosphate  (cytosol)
   Genes: GAPFILLING

385. di-trans,poly-cis-Decaprenyl-diphosphate:isopentenyl-diphosphate (rxn04308), EC 2.5.1.31
   7 Isopentenyldiphosphate + trans,trans,cis-Geranylgeranyl diphosphate -> 7 PPi + Bactoprenyl diphosphate  (cytosol)
   Genes: GAPFILLING

386. 1-Deoxy-D-xylulose-5-phosphate isomeroreductase (rxn03958), EC 1.1.1.267
   NADP + 2-C-methyl-D-erythritol4-phosphate <-> NADPH + H+ + 1-deoxy-D-xylulose5-phosphate  (cytosol)
   Genes: GAPFILLING

387. pyrimidine phosphatase (rxn05039), EC 3.1.3.-
   H2O + 5-Amino-6--5-phosphoribitylaminouracil -> Phosphate + H+ + 4--1-D-Ribitylamino-5-aminouracil  (cytosol)
   Genes: GAPFILLING

388. Cobalt-ABC transport (rxn05166)
   H2O [cytosol] + ATP [cytosol] + Co2+ [extracellular] -> ADP [cytosol] + Phosphate [cytosol] + H+ [cytosol] + Co2+ [cytosol]
   Genes: GAPFILLING

389. Spermidine-ABC transport (rxn05175), EC 3.6.3.31
   H2O [cytosol] + ATP [cytosol] + Spermidine [extracellular] -> ADP [cytosol] + Phosphate [cytosol] + H+ [cytosol] + Spermidine [cytosol]
   Genes: GAPFILLING

390. Branched chain amino acid:H+ symporter (Isoleucine) (rxn05244)
   H+ [extracellular] + L-Isoleucine [extracellular] <-> H+ [cytosol] + L-Isoleucine [cytosol]
   Genes: GAPFILLING

391. FOLt (rxn05255)
   H+ [extracellular] + Folate [extracellular] <-> H+ [cytosol] + Folate [cytosol]
   Genes: GAPFILLING

392. L-valine transport in via proton symport (rxn05669)
   H+ [extracellular] + L-Valine [extracellular] <-> H+ [cytosol] + L-Valine [cytosol]
   Genes: GAPFILLING

393. Thiamine transport in via proton symport (rxn09657)
   H+ [extracellular] + Thiamin [extracellular] -> H+ [cytosol] + Thiamin [cytosol]
   Genes: GAPFILLING

394. NMN permease (rxn10181)
   Nicotinamide ribonucleotide [extracellular] <-> Nicotinamide ribonucleotide [cytosol]
   Genes: GAPFILLING

395. ATP:nicotinamide-nucleotide adenylyltransferase (rxn00105), EC 2.7.7.18
   ATP + Nicotinamide ribonucleotide <-> NAD + PPi  (cytosol)
   Genes: peg.371

396. calcium transport via ABC system (rxn10447), EC 3.6.3.-
   H2O [cytosol] + ATP [cytosol] + Ca2+ [extracellular] -> ADP [cytosol] + Phosphate [cytosol] + Ca2+ [cytosol] + H+ [cytosol]
   Genes: GAPFILLING

397. Copper transport via ABC system (rxn10481)
   H2O [cytosol] + ATP [cytosol] + Cu2+ [extracellular] -> ADP [cytosol] + Phosphate [cytosol] + Cu2+ [cytosol] + H+ [cytosol]
   Genes: GAPFILLING